# Flagellar assembly - Rhizobium sp. WYJ-E13
KEGG pathway rhiw02040
Organism: Rhizobium sp. WYJ-E13 (Prokaryotes > Bacteria > Alphaproteobacteria > Rhizobium)
The steps and any description are KEGG's general ones. This genome's genes are matched to them by orthology.
Class: Cellular Processes > Cell motility

Genes:
fliE (KQ933_01330): (GenBank) flagellar hook-basal body complex protein FliE [K02408]
fliF (KQ933_01260): (GenBank) flagellar M-ring protein FliF [K02409]
fliG (KQ933_01285): (GenBank) flagellar motor switch protein FliG [K02410]
fliI (KQ933_01310): (GenBank) flagellar protein export ATPase FliI [K02412; EC 7.4.2.8]
KQ933_01360: flagellar basal body-associated FliL family protein [K02415]
KQ933_01295: FliM/FliN family flagellar motor switch protein [K02416]
fliN (KQ933_01290): (GenBank) flagellar motor switch protein FliN [K02417]
fliP (KQ933_01365): (GenBank) flagellar type III secretion system pore protein FliP [K02419]
fliQ (KQ933_01455): (GenBank) flagellar biosynthesis protein FliQ [K02420]
fliR (KQ933_01465): (GenBank) flagellar type III secretion system protein FliR [K02421]
flhA (KQ933_01460): (GenBank) flagellar biosynthesis protein FlhA [K02400]
flhB (KQ933_01280): (GenBank) flagellar biosynthesis protein FlhB [K02401]
flgA (KQ933_01340): (GenBank) flagellar basal body P-ring formation protein FlgA [K02386]
flgB (KQ933_01320): (GenBank) flagellar basal body rod protein FlgB [K02387]
flgC (KQ933_01325): (GenBank) flagellar basal body rod protein FlgC [K02388]
flgD (KQ933_01450): (GenBank) flagellar hook assembly protein FlgD [K02389]
KQ933_01425: flagellar hook protein FlgE [K02390]
flgF (KQ933_01305): (GenBank) flagellar basal-body rod protein FlgF [K02391]
flgG (KQ933_01335): (GenBank) flagellar basal-body rod protein FlgG [K02392]
KQ933_01355: flagellar basal body L-ring protein FlgH [K02393]
KQ933_01345: flagellar basal body P-ring protein FlgI [K02394]
KQ933_01475: rod-binding protein [K02395]
flgK (KQ933_01430): (GenBank) flagellar hook-associated protein FlgK [K02396]
KQ933_01435: flagellar hook-associated family protein [K02397]
KQ933_01375: flagellin [K02406]
KQ933_01380: flagellin [K02406]
KQ933_01385: flagellin [K02406]
KQ933_01390: flagellin [K02406]
KQ933_07345: flagellin [K02406]
KQ933_08995: flagellin [K02406]
KQ933_09020: flagellin [K02406]
KQ933_12460: flagellin C [K02406]
KQ933_19510: flagellin [K02406]
motA (KQ933_01300): (GenBank) flagellar motor stator protein MotA [K02556]
KQ933_01400: MotB family protein [K02557]
KQ933_01405: chemotaxis protein [K10564]
KQ933_01410: flagellar hook-length control protein FliK [K10565]
KQ933_19090: amino acid ABC transporter substrate-binding protein [K02424]
rpoD (KQ933_13210): (GenBank) RNA polymerase sigma factor RpoD [K03086]
rpoN (KQ933_00250): (GenBank) RNA polymerase factor sigma-54 [K03092]
